Valine, leucine and isoleucine degradation in Lactiplantibacillus plantarum
Subsystem of Lactobacillus plantarum strain DietG20.2.2_EE (Tjmoutinho/Lactobacillus), a genome-scale metabolic model of Lactiplantibacillus plantarum. It holds 3 reactions and 1 gene.
The model file names no subsystems; reactions are grouped by the subsystem or pathway that their identifiers have in BiGG, VMH, KEGG or MetaCyc, so a group may be only a fragment of its pathway.

reaction | equation | compartment | EC | gene rule | PMID
L-Isoleucine:2-oxoglutarate aminotransferase | 2-Oxoglutarate + L-Isoleucine ⇌ L-Glutamate + 3MOP | cytosol | 2.6.1.42 | 1590_._615_._peg_._2327 | -
L-Valine:2-oxoglutarate aminotransferase | 2-Oxoglutarate + L-Valine ⇌ L-Glutamate + 3-Methyl-2-oxobutanoate | cytosol | 2.6.1.42, 2.6.1.6 | 1590_._615_._peg_._2327 | -
L-Leucine:2-oxoglutarate aminotransferase | 2-Oxoglutarate + L-Leucine ⇌ L-Glutamate + 4MOP | cytosol | 2.6.1.42, 2.6.1.6, 2.6.1.67 | 1590_._615_._peg_._2327 | -